AGORA2 Bacillus cereus ATCC 14579: Pentose phosphate pathway
Organism: Bacillus cereus ATCC 14579
24 reactions and 42 genes.

1. Deoxyribokinase (DRBK), EC 2.7.1.15
   ATP + 2-deoxy-D-ribose → 2-deoxy-D-ribose 5-phosphate(2-) + ADP + H+  (cytosol)
   Genes: BC0660 or NP_830474.1

2. 2-Deoxy-D-ribose-5-phosphate acetaldehyde-lyase (DRPAr), EC 4.1.2.4
   2-deoxy-D-ribose 5-phosphate(2-) ⇌ Acetaldehyde + Glyceraldehyde 3-phosphate  (cytosol)
   Genes: BC1820

3. Transaldolase (TALA), EC 2.2.1.2
   Glyceraldehyde 3-phosphate + Sedoheptulose 7-phosphate ⇌ D-Erythrose 4-phosphate + D-Fructose 6-phosphate  (cytosol)
   Genes: (BC0665 or BC3371) or NP_830669.1

4. Sedoheptulose 1,7-bisphosphate D-glyceraldehyde-3-phosphate-lyase (FBA3), EC 4.1.2.13
   Sedoheptulose 1,7-bisphosphate ⇌ Dihydroxyacetone phosphate + D-Erythrose 4-phosphate  (cytosol)
   Genes: BC5335

5. Transketolase (TKT2), EC 2.2.1.1
   D-Erythrose 4-phosphate + D-xylulose 5-phosphate(2-) ⇌ D-Fructose 6-phosphate + Glyceraldehyde 3-phosphate  (cytosol)
   Genes: BC3682 or NP_833410.1

6. D-xylulose-5-phosphate:thiamin diphosphate glycolaldehydetransferase (TDPGAT)
   H+ + Thiamine diphosphate + D-xylulose 5-phosphate(2-) ⇌ alpha,beta-Dihydroxyethyl-ThDP + Glyceraldehyde 3-phosphate  (cytosol)
   Genes: NP_833890.1

7. Transketolase (TKT1), EC 2.2.1.1
   alpha-D-Ribose 5-phosphate + D-xylulose 5-phosphate(2-) ⇌ Glyceraldehyde 3-phosphate + Sedoheptulose 7-phosphate  (cytosol)
   Genes: NP_833410.1 or BC3682

8. ATPSedoheptulose 7-phosphate 1-phosphotransferase (PFK_3), EC 2.7.1.11
   ATP + Sedoheptulose 7-phosphate → ADP + H+ + Sedoheptulose 1,7-bisphosphate  (cytosol)
   Genes: (NP_834306.1 or BC4600) or (NP_829923.1 or BC0021)

9. 2-Deoxy-D-Ribose 1-Phosphate 1, 5-Phosphomutase Ec:5.4.2.7 (r0570)
   2-Deoxy-D-ribose 1-phosphate ⇌ 2-deoxy-D-ribose 5-phosphate(2-)  (cytosol)
   Genes: (NP_833805.1 or BC4087) or (NP_832014.1 or BC2251)

10. beta-D-Glucose:NAD+ 1-oxoreductase (GNOX), EC 1.1.1.47
   beta D-glucose + NAD+ ⇌ Gluconolactone + H+ + NADH  (cytosol)
   Genes: (BC4715 or BC3990) or (BC4715 or BC3990)

11. D-Glucono-1,5-lactone lactonohydrolase (G15LACH), EC 3.1.1.17
   Gluconolactone + H2O ⇌ D-gluconate + H+  (cytosol)
   Genes: BC2534

12. D-gluconate:NAPD oxidoreductase (GLCNOXy), EC 1.1.1.215
   D-gluconate + NADP+ ⇌ 2-Dehydro-D-gluconate + H+ + NADPH  (cytosol)
   Genes: NP_834576.1

13. gluconokinase (GNK), EC 2.7.1.12
   ATP + D-gluconate → 6-Phospho-D-gluconate + ADP + H+  (cytosol)
   Genes: (BC3369 or NP_833108.1 or BC2223 or NP_831988.1) or (BC3369 or NP_833108.1 or BC2223 or NP_831988.1)

14. Phosphogluconate Dehydrogenase (GND), EC 1.1.1.351, 1.1.1.44
   6-Phospho-D-gluconate + NADP+ → CO2 + NADPH + D-ribulose 5-phosphate(2-)  (cytosol)
   Genes: BC3372 or BC2225

15. Ribulose 5-Phosphate 3-Epimerase (RPE), EC 5.1.3.1
   D-ribulose 5-phosphate(2-) ⇌ D-xylulose 5-phosphate(2-)  (cytosol)
   Genes: (NP_833579.1 or BC3858) or (BC1213 or NP_830997.1)

16. Ribose-5-Phosphate Isomerase (RPI), EC 5.3.1.6
   alpha-D-Ribose 5-phosphate ⇌ D-ribulose 5-phosphate(2-)  (cytosol)
   Genes: BC2796 or BC5318

17. phosphogluconate dehydrogenase, NAD-dependent (GND2)
   6-Phospho-D-gluconate + NAD+ → CO2 + NADH + D-ribulose 5-phosphate(2-)  (cytosol)
   Genes: BC2225 or BC3372

18. beta-D-Glucose:NADP+ 1-oxoreductase (GNOXy), EC 1.1.1.47
   beta D-glucose + NADP+ ⇌ Gluconolactone + H+ + NADPH  (cytosol)
   Genes: (BC3990 or BC4715) or (BC3990 or BC4715)

19. ATP:Sedoheptulose 1-Phosphotransferase (HMR_9800), EC 2.7.1.3
   Sedoheptulose + ATP ⇌ Sedoheptulose 1-phosphate + ADP + H+  (cytosol)
   Genes: NP_832646.1 or NP_829968.1

20. 6-Phosphogluconolactonase (PGL), EC 3.1.1.31
   6-phospho-D-glucono-1,5-lactone + H2O → 6-Phospho-D-gluconate + H+  (cytosol)
   Genes: NP_833107.1 or BC3368

21. Phosphopentomutase (PPM), EC 5.4.2.-, 5.4.2.2, 5.4.2.7
   alpha-D-Ribose 1-phosphate ⇌ alpha-D-Ribose 5-phosphate  (cytosol)
   Genes: (NP_833805.1 or BC4087) or (BC2251 or NP_832014.1)

22. Phosphoribosylpyrophosphate Synthetase (PRPPS), EC 2.7.6.1
   ATP + alpha-D-Ribose 5-phosphate ⇌ AMP + H+ + 5-Phospho-alpha-D-ribose 1-diphosphate  (cytosol)
   Genes: BC0055 or NP_829952.1

23. Ribokinase (RBK), EC 2.7.1.15
   ATP + D-ribose → ADP + H+ + alpha-D-Ribose 5-phosphate  (cytosol)
   Genes: NP_830474.1 or BC0660

24. D-Ribulokinase (RBK_D), EC 2.7.1.47
   ATP + D-ribulose → ADP + H+ + D-ribulose 5-phosphate(2-)  (cytosol)
   Genes: NP_830258.1 or BC0419